A KEGG organism pathway
Organism: Sphingomonas glaciei (Prokaryotes > Bacteria > Alphaproteobacteria > Sphingomonas) (part 6 of 6)
The steps and any description are KEGG's general ones. This genome's genes are matched to them by orthology.

Further reactions
NAD+ <=> NADP+. NADPH + NAD+ + H+ <=> NADP+ + NADH + H+ (R13176, EC 7.1.1.1). Catalysed by proton-translocating NAD(P)+ transhydrogenase subunit alpha: M1K48_02995, M1K48_03395; proton-translocating NAD(P)+ transhydrogenase subunit beta: M1K48_03390.
dGDP <=> dGTP. dGTP + Pyruvate <=> dGDP + Phosphoenolpyruvate (R01858, EC 2.7.1.40). Catalysed by pyruvate kinase: pyk.
dGDP <=> dGMP. ATP + dGMP <=> ADP + dGDP (R02090, EC 2.7.4.8). Catalysed by guanylate kinase: gmk.
dCDP <=> dCMP. ATP + dCMP <=> ADP + dCDP (R01665, EC 2.7.4.25). Catalysed by CMP/dCMP kinase: M1K48_13370.
4-Methyl-2-oxopentanoate <=> L-Leucine. L-Leucine + H2O + NAD+ <=> 4-Methyl-2-oxopentanoate + Ammonia + NADH + H+ (R01088, EC 1.4.1.9). Catalysed by leucine dehydrogenase: M1K48_02760.
Links Enzyme N6-(lipoyl)lysine + 4-Methyl-2-oxopentanoate and [Dihydrolipoyllysine-residue (2-methylpropanoyl)transferase] S-(3-methylbutanoyl)dihydrolipoyllysine. 4-Methyl-2-oxopentanoate + Enzyme N6-(lipoyl)lysine <=> [Dihydrolipoyllysine-residue (2-methylpropanoyl)transferase] S-(3-methylbutanoyl)dihydrolipoyllysine + CO2 (R01702, EC 1.2.4.4). Catalysed by 2-oxoisovalerate dehydrogenase E1 component subunit alpha: M1K48_05760; 2-oxoisovalerate dehydrogenase E1 component subunit beta: M1K48_05765; 2-oxoisovalerate dehydrogenase E1 component: M1K48_01775.
L-Alanine <=> Pyruvate. L-Alanine + NAD+ + H2O <=> Pyruvate + Ammonia + NADH + H+ (R00396, EC 1.4.1.1). Catalysed by alanine dehydrogenase: ald (M1K48_02805).
L-Alanine <=> D-Alanine (R00401, EC 5.1.1.1). Catalysed by alanine racemase: M1K48_06050.
4-Guanidinobutanamide <=> 4-Guanidinobutanoate. 4-Guanidinobutanamide + H2O <=> 4-Guanidinobutanoate + Ammonia (R03180, EC 3.5.1.4). Catalysed by amidase: M1K48_09555.
L-Arginine <=> D-Arginine (R00567, EC 5.1.1.10). Catalysed by amino-acid racemase: M1K48_03385.
Indole <=> L-Tryptophan. L-Serine + Indole <=> L-Tryptophan + H2O (R00674, EC 4.2.1.20). Catalysed by tryptophan synthase alpha chain: trpA; tryptophan synthase beta chain: trpB.
Pyridoxal phosphate <=> Pyridoxamine phosphate. Pyridoxamine phosphate + H2O + Oxygen <=> Pyridoxal phosphate + Ammonia + Hydrogen peroxide (R00277, EC 1.4.3.5). Catalysed by pyridoxamine 5'-phosphate oxidase: pdxH.
O-Phospho-L-serine <=> L-Cysteine. O-Phospho-L-serine + Hydrogen sulfide <=> L-Cysteine + Orthophosphate (R07274, EC 2.5.1.47). Catalysed by cysteine synthase: cysK.
Thymidine <=> dTMP. ATP + Thymidine <=> ADP + dTMP (R01567, EC 2.7.1.21). Catalysed by thymidine kinase: M1K48_00585.
dTTP <=> dTMP. dTTP + H2O <=> dTMP + Diphosphate (R11323, EC 3.6.1.9, 3.6.1.-). Catalysed by nucleoside triphosphate diphosphatase: mazG; nucleoside triphosphate pyrophosphatase: M1K48_10115, M1K48_10790.
Thymidine <=> dTMP. dTMP + H2O <=> Thymidine + Orthophosphate (R01569, EC 3.1.3.5). Catalysed by 5'-nucleotidase: M1K48_04415; 5'/3'-nucleotidase: surE.
3-Hydroxypimeloyl-CoA <=> 3-Oxopimeloyl-CoA. 3-Hydroxypimeloyl-CoA + NAD+ <=> 3-Oxopimeloyl-CoA + NADH + H+ (R05305, EC 1.1.1.35). Catalysed by 3-hydroxyacyl-CoA dehydrogenase: M1K48_07495.
3-Oxopimeloyl-CoA <=> Glutaryl-CoA. 3-Oxopimeloyl-CoA + CoA <=> Glutaryl-CoA + Acetyl-CoA (R05586, EC 2.3.1.16). Catalysed by acetyl-CoA acyltransferase: M1K48_02160, M1K48_05185.
Biotin <=> Biotinyl-5'-AMP. ATP + Biotin <=> Diphosphate + Biotinyl-5'-AMP (R01074, EC 6.3.4.15). Catalysed by BirA family transcriptional regulator, biotin operon repressor / biotin---[acetyl-CoA-carboxylase] ligase: M1K48_05395.
Biotinyl-5'-AMP <=> Holo-[carboxylase]. Biotinyl-5'-AMP + Apo-[carboxylase] <=> AMP + Holo-[carboxylase] (R05145, EC 6.3.4.15). Catalysed by BirA family transcriptional regulator, biotin operon repressor / biotin---[acetyl-CoA-carboxylase] ligase: M1K48_05395.
HCO3- <=> CO2. HCO3- + H+ <=> CO2 + H2O (R10092, EC 4.2.1.1). Catalysed by carbonic anhydrase: M1K48_03335.
Maltose <=> D-Glucose. Maltose + H2O <=> 2 D-Glucose (R00028, EC 3.2.1.20). Catalysed by alpha-glucosidase: M1K48_06730, M1K48_06735.
Tetrahydrobiopterin <=> 4a-Hydroxytetrahydrobiopterin. L-Phenylalanine + Tetrahydrobiopterin + Oxygen <=> L-Tyrosine + 4a-Hydroxytetrahydrobiopterin (R07211, EC 1.14.16.1). Catalysed by phenylalanine-4-hydroxylase: M1K48_08845.
4a-Hydroxytetrahydrobiopterin <=> Dihydrobiopterin. 4a-Hydroxytetrahydrobiopterin <=> Dihydrobiopterin + H2O (R04734, EC 4.2.1.96). Catalysed by 4a-hydroxytetrahydrobiopterin dehydratase: M1K48_08860.
Tetrahydrobiopterin <=> 7,8-Dihydrobiopterin. Tetrahydrobiopterin + NADP+ <=> 7,8-Dihydrobiopterin + NADPH + H+ (R11765, EC 1.5.1.3). Catalysed by dihydrofolate reductase: M1K48_13605.
1-Hydroxy-1,2-dihydrolycopene <=> 3,4-Dihydroanhydrorhodovibrin. 1-Hydroxy-1,2-dihydrolycopene + S-Adenosyl-L-methionine <=> 3,4-Dihydroanhydrorhodovibrin + S-Adenosyl-L-homocysteine (R07527, EC 2.1.1.210). Catalysed by demethylspheroidene O-methyltransferase: M1K48_13815.
3,4-Dihydroanhydrorhodovibrin <=> 3',4'-Dihydrorhodovibrin. 3,4-Dihydroanhydrorhodovibrin + H2O <=> 3',4'-Dihydrorhodovibrin (R07528, EC 4.2.1.131). Catalysed by carotenoid 1,2-hydratase: M1K48_13825.
3',4'-Dihydrorhodovibrin <=> 3,4,3',4'-Tetrahydrospirilloxanthin. 3',4'-Dihydrorhodovibrin + S-Adenosyl-L-methionine <=> 3,4,3',4'-Tetrahydrospirilloxanthin + S-Adenosyl-L-homocysteine (R07529, EC 2.1.1.210). Catalysed by demethylspheroidene O-methyltransferase: M1K48_13815.
3-Dehydrosphinganine <=> Oxidized ceramide. 3-Dehydrosphinganine + Acyl-CoA <=> Oxidized ceramide + CoA (R13552, EC 2.3.1.-). Catalysed by bacterial ceramide synthase: M1K48_12420.
Reduced FMN <=> FMN. Reduced FMN + NADP+ <=> FMN + NADPH + H+ (R05706, EC 1.5.1.38). Catalysed by FMN reductase: M1K48_11945.
2-Hydroxy-5-carboxymethylmuconate semialdehyde <=> 5-Carboxymethyl-2-hydroxymuconate. 2-Hydroxy-5-carboxymethylmuconate semialdehyde + NADP+ + H2O <=> 5-Carboxymethyl-2-hydroxymuconate + NADPH + H+ (R04419, EC 1.1.1.312). Catalysed by 2-hydroxy-4-carboxymuconate semialdehyde hemiacetal dehydrogenase: M1K48_07910.
S-(Hydroxymethyl)glutathione <=> S-Formylglutathione. S-(Hydroxymethyl)glutathione + NAD+ <=> S-Formylglutathione + NADH + H+ (R06983, EC 1.1.1.284). Catalysed by S-(hydroxymethyl)glutathione dehydrogenase / alcohol dehydrogenase: M1K48_08415.
S-Formylglutathione <=> Formate. S-Formylglutathione + H2O <=> Formate + Glutathione (R00527, EC 3.1.2.12). Catalysed by S-formylglutathione hydrolase: fghA (M1K48_08400).
5-Oxoproline <=> L-Glutamate. ATP + 5-Oxoproline + 2 H2O <=> ADP + Orthophosphate + L-Glutamate (R00251, EC 3.5.2.9). Catalysed by 5-oxoprolinase (ATP-hydrolysing): M1K48_06765.
Propanoate <=> Propanoyl-CoA. ATP + Propanoate + CoA <=> ADP + Orthophosphate + Propanoyl-CoA (R00920, EC 6.2.1.13). Catalysed by acetate---CoA ligase (ADP-forming): M1K48_07775.
Propanoate <=> Propanoyl-CoA. ATP + Propanoate + CoA <=> AMP + Diphosphate + Propanoyl-CoA (R00925, EC 6.2.1.1). Catalysed by acetyl-CoA synthetase: acs.
myo-Inositol 4-phosphate <=> myo-Inositol. myo-Inositol 4-phosphate + H2O <=> myo-Inositol + Orthophosphate (R01186, EC 3.1.3.25). Catalysed by myo-inositol-1(or 4)-monophosphatase: M1K48_05480.
Agmatine <=> N-Carbamoylputrescine. Agmatine + H2O <=> N-Carbamoylputrescine + Ammonia (R01416, EC 3.5.3.12). Catalysed by agmatine deiminase: M1K48_14185.
N-Carbamoylputrescine <=> Putrescine. N-Carbamoylputrescine + H2O <=> Putrescine + CO2 + Ammonia (R01152, EC 3.5.1.53). Catalysed by N-carbamoylputrescine amidase: aguB (M1K48_14180).
3,4-Dihydroxymandelaldehyde <=> 3,4-Dihydroxyphenylethyleneglycol. 3,4-Dihydroxyphenylethyleneglycol + NAD+ <=> 3,4-Dihydroxymandelaldehyde + NADH + H+ (R04880, EC 1.1.1.1). Catalysed by S-(hydroxymethyl)glutathione dehydrogenase / alcohol dehydrogenase: M1K48_08415.
L-Glutamate 5-semialdehyde <=> L-Glutamate. L-Glutamate 5-semialdehyde + NAD+ + H2O <=> L-Glutamate + NADH + H+ (R00245, EC 1.2.1.88). Catalysed by RHH-type transcriptional regulator, proline utilization regulon repressor / proline dehydrogenase / delta 1-pyrroline-5-carboxylate dehydrogenase: putA.
3'-Phosphoadenylyl sulfate <=> Adenylyl sulfate. 3'-Phosphoadenylyl sulfate + H2O <=> Adenylyl sulfate + Orthophosphate (R00508, EC 3.1.3.7). Catalysed by 3'(2'), 5'-bisphosphate nucleotidase: cysQ (M1K48_06130).
Parapyruvate <=> Pyruvate. Parapyruvate <=> 2 Pyruvate (R00008, EC 4.1.3.17). Catalysed by 4-hydroxy-4-methyl-2-oxoglutarate aldolase: M1K48_07880.
Galactitol <=> D-Tagatose. Galactitol + NAD+ <=> D-Tagatose + NADH + H+ (R02928, EC 1.1.1.16). Catalysed by galactitol 2-dehydrogenase / sorbitol dehydrogenase: M1K48_00250.
D-Galactose <=> D-Galactono-1,4-lactone. D-Galactose + NAD+ <=> D-Galactono-1,4-lactone + NADH + H+ (R01094, EC 1.1.1.48). Catalysed by D-galactose 1-dehydrogenase: M1K48_06650.
D-Galactose <=> D-Galactono-1,4-lactone. D-Galactose + NADP+ <=> D-Galactono-1,4-lactone + NADPH + H+ (R01097, EC 1.1.1.48). Catalysed by D-galactose 1-dehydrogenase: M1K48_06650.
UDP-L-arabinose <=> UDP-L-arabinofuranose (R09009, EC 5.4.99.9). Catalysed by UDP-galactopyranose mutase: glf.
sn-Glycerol 3-phosphate <=> Glycerone phosphate. sn-Glycerol 3-phosphate + NAD+ <=> Glycerone phosphate + NADH + H+ (R00842, EC 1.1.1.94). Catalysed by glycerol-3-phosphate dehydrogenase (NAD(P)+): M1K48_09900.
sn-Glycerol 3-phosphate <=> Glycerone phosphate. sn-Glycerol 3-phosphate + NADP+ <=> Glycerone phosphate + NADPH + H+ (R00844, EC 1.1.1.94). Catalysed by glycerol-3-phosphate dehydrogenase (NAD(P)+): M1K48_09900.
sn-Glycerol 3-phosphate <=> Glycerol. ATP + Glycerol <=> ADP + sn-Glycerol 3-phosphate (R00847, EC 2.7.1.30). Catalysed by glycerol kinase: M1K48_11940.
sn-Glycerol 3-phosphate <=> 1-Acyl-sn-glycerol 3-phosphate. Acyl phosphate + sn-Glycerol 3-phosphate <=> 1-Acyl-sn-glycerol 3-phosphate + Orthophosphate (R12241, EC 2.3.1.275). Catalysed by acyl phosphate:glycerol-3-phosphate acyltransferase: plsY (M1K48_14235).
CDP-diacylglycerol <=> Phosphatidylglycerophosphate. CDP-diacylglycerol + sn-Glycerol 3-phosphate <=> CMP + Phosphatidylglycerophosphate (R01801, EC 2.7.8.5). Catalysed by CDP-diacylglycerol---glycerol-3-phosphate 3-phosphatidyltransferase: pgsA (M1K48_13090).
D-Glucose 6-phosphate <=> D-Fructose 6-phosphate (R00771, EC 5.3.1.9). Catalysed by glucose-6-phosphate isomerase: pgi.
Glutathione <=> Cys-Gly. Glutathione + H2O <=> Cys-Gly + L-Glutamate (R00494, EC 3.4.19.13). Catalysed by gamma-glutamyltranspeptidase / glutathione hydrolase: M1K48_10525.
Cys-Gly <=> Glycine + L-Cysteine. Cys-Gly + H2O <=> L-Cysteine + Glycine (R00899, EC 3.4.11.1, 3.4.11.2). Catalysed by leucyl aminopeptidase: M1K48_04885, M1K48_05835; aminopeptidase N: pepN (M1K48_11565).
Glutathione <=> (5-L-Glutamyl)-L-amino acid. Glutathione + L-Amino acid <=> Cys-Gly + (5-L-Glutamyl)-L-amino acid (R01262, EC 2.3.2.2). Catalysed by gamma-glutamyltranspeptidase / glutathione hydrolase: M1K48_10525.
Glutathione <=> R-S-Glutathione. RX + Glutathione <=> Halide + R-S-Glutathione (R03522, EC 2.5.1.18). Catalysed by glutathione S-transferase: M1K48_04050, M1K48_05630, M1K48_07020, M1K48_10850, M1K48_10880, M1K48_11960.
R-S-Glutathione <=> R-S-Cysteinylglycine. R-S-Glutathione + H2O <=> R-S-Cysteinylglycine + L-Glutamate (R03916, EC 2.3.2.2). Catalysed by gamma-glutamyltranspeptidase / glutathione hydrolase: M1K48_10525.
R-S-Cysteinylglycine <=> S-Substituted L-cysteine. R-S-Cysteinylglycine + H2O <=> S-Substituted L-cysteine + Glycine (R04951, EC 3.4.11.1, 3.4.11.2). Catalysed by leucyl aminopeptidase: M1K48_04885, M1K48_05835; aminopeptidase N: pepN.
Glutathione disulfide <=> Glutathione. 2 Glutathione + NADP+ <=> Glutathione disulfide + NADPH + H+ (R00115, EC 1.8.1.7). Catalysed by glutathione reductase (NADPH): gorA (M1K48_06005).
Glutathione disulfide <=> Glutathione. 2 Glutathione + ROOH <=> Glutathione disulfide + H2O + ROH (R12578, EC 1.11.1.27). Catalysed by glutaredoxin/glutathione-dependent peroxiredoxin: M1K48_02320.
Nitroalkane <=> Nitrite. Ethylnitronate + Oxygen + Reduced FMN <=> Acetaldehyde + Nitrite + FMN + H2O (R00025, EC 1.13.12.16). Catalysed by nitronate monooxygenase: M1K48_01960.
4-Carboxy-4-hydroxy-2-oxoadipate <=> Oxaloacetate. 4-Carboxy-4-hydroxy-2-oxoadipate <=> Oxaloacetate + Pyruvate (R00350, EC 4.1.3.17). Catalysed by 4-hydroxy-4-methyl-2-oxoglutarate aldolase: M1K48_07880.
4-Hydroxy-2-oxoglutarate <=> Glyoxylate. 4-Hydroxy-2-oxoglutarate <=> Pyruvate + Glyoxylate (R00470, EC 4.1.3.42). Catalysed by 2-dehydro-3-deoxyphosphogluconate aldolase / (4S)-4-hydroxy-2-oxoglutarate aldolase: eda.
L-Asparagine <=> L-Aspartate. L-Asparagine + H2O <=> L-Aspartate + Ammonia (R00485, EC 3.5.1.1). Catalysed by L-asparaginase / beta-aspartyl-peptidase: M1K48_09600.
L-Asparagine <=> L-Aspartate. ATP + L-Aspartate + L-Glutamine + H2O <=> AMP + Diphosphate + L-Asparagine + L-Glutamate (R00578, EC 6.3.5.4). Catalysed by asparagine synthase (glutamine-hydrolysing): asnB (M1K48_01910).
ITP <=> IMP. ITP + H2O <=> IMP + Diphosphate (R00720, EC 3.6.1.66). Catalysed by XTP/dITP diphosphohydrolase: rdgB; nucleoside triphosphate diphosphatase: mazG.
ITP <=> IDP. ATP + IDP <=> ADP + ITP (R00722, EC 2.7.4.6). Catalysed by nucleoside-diphosphate kinase: ndk.
Ethanol <=> Acetaldehyde. Ethanol + NADP+ <=> Acetaldehyde + NADPH + H+ (R00746, EC 1.1.1.2). Catalysed by alcohol dehydrogenase (NADP+): M1K48_00440, M1K48_05805.
Ethanol <=> Acetaldehyde. Ethanol + NAD+ <=> Acetaldehyde + NADH + H+ (R00754, EC 1.1.1.1). Catalysed by S-(hydroxymethyl)glutathione dehydrogenase / alcohol dehydrogenase: M1K48_08415.
D-Sorbitol <=> D-Fructose. D-Sorbitol + NAD+ <=> D-Fructose + NADH + H+ (R00875, EC 1.1.1.-). Catalysed by galactitol 2-dehydrogenase / sorbitol dehydrogenase: M1K48_00250.
Acyl-[acyl-carrier protein] <=> trans-2,3-Dehydroacyl-[acyl-carrier protein]. Acyl-[acyl-carrier protein] + NADP+ <=> trans-2,3-Dehydroacyl-[acyl-carrier protein] + NADPH + H+ (R01404, EC 1.3.1.10). Catalysed by enoyl-[acyl-carrier protein] reductase I: fabI.
Cob(I)alamin <=> Cobamide coenzyme. ATP + Cob(I)alamin <=> Triphosphate + Cobamide coenzyme (R01492, EC 2.5.1.17). Catalysed by cob(I)alamin adenosyltransferase: M1K48_11430.
Deoxycytidine <=> dCMP. dCMP + H2O <=> Deoxycytidine + Orthophosphate (R01664, EC 3.1.3.5). Catalysed by 5'-nucleotidase: M1K48_04415; 5'/3'-nucleotidase: surE.
Pyridoxal <=> Pyridoxine. Pyridoxine + NADP+ <=> Pyridoxal + NADPH + H+ (R01708, EC 1.1.1.65). Catalysed by pyridoxine 4-dehydrogenase: M1K48_04045.
Pyridoxal <=> Pyridoxamine. Pyridoxamine + H2O + Oxygen <=> Pyridoxal + Ammonia + Hydrogen peroxide (R01710, EC 1.4.3.5). Catalysed by pyridoxamine 5'-phosphate oxidase: pdxH.
Pyridoxal <=> Pyridoxine. Pyridoxine + Oxygen <=> Pyridoxal + Hydrogen peroxide (R01711, EC 1.4.3.5). Catalysed by pyridoxamine 5'-phosphate oxidase: pdxH.
(R)-S-Lactoylglutathione <=> (R)-Lactate. (R)-S-Lactoylglutathione + H2O <=> Glutathione + (R)-Lactate (R01736, EC 3.1.2.6). Catalysed by hydroxyacylglutathione hydrolase: M1K48_08650, gloB (M1K48_11300).
O-Acetyl-L-homoserine <=> L-Homoserine. Acetyl-CoA + L-Homoserine <=> CoA + O-Acetyl-L-homoserine (R01776, EC 2.3.1.31). Catalysed by homoserine O-acetyltransferase/O-succinyltransferase: M1K48_01550.
O-Acetyl-L-homoserine <=> L-Homocysteine. O-Acetyl-L-homoserine + Thiosulfate + Thioredoxin + H+ <=> L-Homocysteine + Sulfite + Thioredoxin disulfide + Acetate (R02026). Catalysed by cystathionine gamma-synthase: metB.
Nicotinamide-beta-riboside <=> Nicotinamide D-ribonucleotide. Nicotinamide D-ribonucleotide + H2O <=> Nicotinamide-beta-riboside + Orthophosphate (R02323, EC 3.1.3.5). Catalysed by 5'-nucleotidase: M1K48_04415; 5'/3'-nucleotidase: surE.
Nicotinamide D-ribonucleotide <=> NAD+. NAD+ + H2O <=> AMP + Nicotinamide D-ribonucleotide (R00103, EC 3.6.1.22, 3.6.1.9). Catalysed by NAD+ diphosphatase: nudC; nucleoside triphosphate diphosphatase: mazG.
Nicotinamide D-ribonucleotide <=> NAD+. ATP + Nicotinamide D-ribonucleotide <=> Diphosphate + NAD+ (R00137, EC 2.7.7.18). Catalysed by nicotinate-nucleotide adenylyltransferase: M1K48_12060.
Nicotinamide D-ribonucleotide <=> Nicotinate D-ribonucleotide. Nicotinamide D-ribonucleotide + H2O <=> Nicotinate D-ribonucleotide + Ammonia (R02322, EC 3.5.1.42). Catalysed by nicotinamide-nucleotide amidase: M1K48_03315.
Deoxycytidine <=> Deoxyuridine. Deoxycytidine + H2O <=> Deoxyuridine + Ammonia (R02485, EC 3.5.4.5). Catalysed by cytidine deaminase: M1K48_04425.
Deoxyuridine <=> dUMP. ATP + Deoxyuridine <=> ADP + dUMP (R02099, EC 2.7.1.21). Catalysed by thymidine kinase: M1K48_00585.
Deoxyuridine <=> dUMP. dUMP + H2O <=> Deoxyuridine + Orthophosphate (R02102, EC 3.1.3.5). Catalysed by 5'-nucleotidase: M1K48_04415; 5'/3'-nucleotidase: surE.
(R)-S-Lactoylglutathione <=> Methylglyoxal. (R)-S-Lactoylglutathione <=> Glutathione + Methylglyoxal (R02530, EC 4.4.1.5). Catalysed by lactoylglutathione lyase: M1K48_11295.
beta-D-Fructose 6-phosphate <=> alpha-D-Glucose 6-phosphate. alpha-D-Glucose 6-phosphate <=> beta-D-Fructose 6-phosphate (R02740, EC 5.3.1.9). Catalysed by glucose-6-phosphate isomerase: pgi.
3-Oxoacyl-[acyl-carrier protein] <=> (3R)-3-Hydroxyacyl-[acyl-carrier protein]. (3R)-3-Hydroxyacyl-[acyl-carrier protein] + NADP+ <=> 3-Oxoacyl-[acyl-carrier protein] + NADPH + H+ (R02767, EC 1.1.1.100). Catalysed by 3-oxoacyl-[acyl-carrier protein] reductase: fabG.
(3R)-3-Hydroxyacyl-[acyl-carrier protein] <=> trans-2,3-Dehydroacyl-[acyl-carrier protein]. (3R)-3-Hydroxyacyl-[acyl-carrier protein] <=> trans-2,3-Dehydroacyl-[acyl-carrier protein] + H2O (R10208, EC 4.2.1.59). Catalysed by 3-hydroxyacyl-[acyl-carrier-protein] dehydratase: fabZ.
UDP-N-acetylmuramoyl-L-alanine <=> UDP-N-acetylmuramoyl-L-alanyl-D-glutamate. ATP + UDP-N-acetylmuramoyl-L-alanine + D-Glutamate <=> ADP + Orthophosphate + UDP-N-acetylmuramoyl-L-alanyl-D-glutamate (R02783, EC 6.3.2.9). Catalysed by UDP-N-acetylmuramoylalanine--D-glutamate ligase: M1K48_12595.
UDP-N-acetylmuramoyl-L-alanyl-gamma-D-glutamyl-L-lysine <=> UDPMurNAc(oyl-L-Ala-D-gamma-Glu-L-Lys-D-Ala-D-Ala). ATP + UDP-N-acetylmuramoyl-L-alanyl-gamma-D-glutamyl-L-lysine + D-Alanyl-D-alanine <=> ADP + Orthophosphate + UDPMurNAc(oyl-L-Ala-D-gamma-Glu-L-Lys-D-Ala-D-Ala) (R04573, EC 6.3.2.10). Catalysed by UDP-N-acetylmuramoyl-tripeptide--D-alanyl-D-alanine ligase: M1K48_12585.
UDPMurNAc(oyl-L-Ala-D-gamma-Glu-L-Lys-D-Ala-D-Ala) <=> MurAc(oyl-L-Ala-D-gamma-Glu-L-Lys-D-Ala-D-Ala)-diphospho-undecaprenol. UDPMurNAc(oyl-L-Ala-D-gamma-Glu-L-Lys-D-Ala-D-Ala) + di-trans,poly-cis-Undecaprenyl phosphate <=> UMP + MurAc(oyl-L-Ala-D-gamma-Glu-L-Lys-D-Ala-D-Ala)-diphospho-undecaprenol (R05629, EC 2.7.8.13). Catalysed by phospho-N-acetylmuramoyl-pentapeptide-transferase: mraY.
MurAc(oyl-L-Ala-D-gamma-Glu-L-Lys-D-Ala-D-Ala)-diphospho-undecaprenol <=> Undecaprenyl-diphospho-N-acetylmuramoyl-(N-acetylglucosamine)-L-alanyl-gamma-D-glutamyl-L-lysyl-D-alanyl-D-alanine. MurAc(oyl-L-Ala-D-gamma-Glu-L-Lys-D-Ala-D-Ala)-diphospho-undecaprenol + UDP-N-acetyl-alpha-D-glucosamine <=> Undecaprenyl-diphospho-N-acetylmuramoyl-(N-acetylglucosamine)-L-alanyl-gamma-D-glutamyl-L-lysyl-D-alanyl-D-alanine + UDP (R05662, EC 2.4.1.227). Catalysed by UDP-N-acetylglucosamine--N-acetylmuramyl-(pentapeptide) pyrophosphoryl-undecaprenol N-acetylglucosamine transferase: murG.
XTP <=> Xanthosine 5'-phosphate. XTP + H2O <=> Xanthosine 5'-phosphate + Diphosphate (R02720, EC 3.6.1.66). Catalysed by XTP/dITP diphosphohydrolase: rdgB.
Pantetheine <=> Pantetheine 4'-phosphate. ATP + Pantetheine <=> ADP + Pantetheine 4'-phosphate (R02971, EC 2.7.1.33). Catalysed by type III pantothenate kinase: M1K48_05390.
UDP-N-acetylmuramoyl-L-alanine <=> UDP-N-acetylmuramate. ATP + UDP-N-acetylmuramate + L-Alanine <=> ADP + Orthophosphate + UDP-N-acetylmuramoyl-L-alanine (R03193, EC 6.3.2.8). Catalysed by UDP-N-acetylmuramate--alanine ligase: murC (M1K48_12610).
O-Acetyl-L-homoserine <=> L-Cystathionine. O-Acetyl-L-homoserine + L-Cysteine <=> L-Cystathionine + Acetate (R03217, EC 2.5.1.48). Catalysed by cystathionine gamma-synthase: metB.
3'-AMP <=> Adenosine. 3'-AMP + H2O <=> Adenosine + Orthophosphate (R01562, EC 3.1.3.6). Catalysed by 5'/3'-nucleotidase: surE.
3'-UMP <=> Uridine. 3'-UMP + H2O <=> Uridine + Orthophosphate (R01877, EC 3.1.3.6). Catalysed by 5'/3'-nucleotidase: surE.
Carbamate <=> Carbamoyl phosphate. ATP + Carbamate <=> ADP + Carbamoyl phosphate (R01395, EC 6.3.5.5). Catalysed by carbamoyl-phosphate synthase large subunit: carB; carbamoyl-phosphate synthase small subunit: carA.
D-Allose 6-phosphate <=> D-Allulose 6-phosphate (R09030, EC 5.3.1.6). Catalysed by ribose 5-phosphate isomerase B: rpiB.
L-Selenocysteine <=> L-Alanine + Hydrogen selenide. L-Selenocysteine + Reduced acceptor <=> Hydrogen selenide + L-Alanine + Acceptor (R03599, EC 4.4.1.16). Catalysed by cysteine desulfurase / selenocysteine lyase: M1K48_10565.
Glutaminyl-tRNA <=> L-Glutamyl-tRNA(Gln). Glutaminyl-tRNA + L-Glutamate + Orthophosphate + ADP <=> L-Glutamyl-tRNA(Gln) + L-Glutamine + ATP + H2O (R03905, EC 6.3.5.7). Catalysed by aspartyl-tRNA(Asn)/glutamyl-tRNA(Gln) amidotransferase subunit A: gatA (M1K48_04245); aspartyl-tRNA(Asn)/glutamyl-tRNA(Gln) amidotransferase subunit B: gatB (M1K48_04240); aspartyl-tRNA(Asn)/glutamyl-tRNA(Gln) amidotransferase subunit C: gatC (M1K48_04250).
3'-CMP <=> Cytidine. 3'-CMP + H2O <=> Cytidine + Orthophosphate (R02370, EC 3.1.3.6). Catalysed by 5'/3'-nucleotidase: surE.
3-Hydroxyisovaleryl-CoA <=> 3-Methylcrotonyl-CoA. 3-Hydroxyisovaleryl-CoA <=> 3-Methylcrotonyl-CoA + H2O (R04137, EC 4.2.1.17). Catalysed by enoyl-CoA hydratase: M1K48_05315.
(2S,3S)-3-Hydroxy-2-methylbutanoyl-CoA <=> 2-Methylbut-2-enoyl-CoA. (2S,3S)-3-Hydroxy-2-methylbutanoyl-CoA <=> 2-Methylbut-2-enoyl-CoA + H2O (R04204, EC 4.2.1.17). Catalysed by enoyl-CoA hydratase: M1K48_05315.
2-Methylbut-2-enoyl-CoA <=> (S)-2-Methylbutanoyl-CoA. (S)-2-Methylbutanoyl-CoA + Acceptor <=> 2-Methylbut-2-enoyl-CoA + Reduced acceptor (R03172, EC 1.3.8.7). Catalysed by acyl-CoA dehydrogenase: M1K48_07475, M1K48_07480.
2-Hydroxy-2-hydropyrone-4,6-dicarboxylate <=> 2-Pyrone-4,6-dicarboxylate. 2-Hydroxy-2-hydropyrone-4,6-dicarboxylate + NAD+ <=> 2-Pyrone-4,6-dicarboxylate + NADH + H+ (R04278, EC 1.1.1.312). Catalysed by 2-hydroxy-4-carboxymuconate semialdehyde hemiacetal dehydrogenase: M1K48_07910.
2-Pyrone-4,6-dicarboxylate <=> (1E)-4-Oxobut-1-ene-1,2,4-tricarboxylate. 2-Pyrone-4,6-dicarboxylate + H2O <=> (1E)-4-Oxobut-1-ene-1,2,4-tricarboxylate (R04277, EC 3.1.1.57). Catalysed by 2-pyrone-4,6-dicarboxylate lactonase: M1K48_07870.
(1E)-4-Oxobut-1-ene-1,2,4-tricarboxylate <=> (1E,3E)-4-Hydroxybuta-1,3-diene-1,2,4-tricarboxylate (R07839, EC 5.3.2.8). Catalysed by 4-oxalomesaconate tautomerase: M1K48_07875.
2-Hydroxy-2-hydropyrone-4,6-dicarboxylate <=> 2-Pyrone-4,6-dicarboxylate. 2-Hydroxy-2-hydropyrone-4,6-dicarboxylate + NADP+ <=> 2-Pyrone-4,6-dicarboxylate + NADPH + H+ (R04279, EC 1.1.1.312). Catalysed by 2-hydroxy-4-carboxymuconate semialdehyde hemiacetal dehydrogenase: M1K48_07910.
4-Carboxy-4-hydroxy-2-oxoadipate <=> (1E)-4-Oxobut-1-ene-1,2,4-tricarboxylate. 4-Carboxy-4-hydroxy-2-oxoadipate <=> (1E)-4-Oxobut-1-ene-1,2,4-tricarboxylate + H2O (R04478, EC 4.2.1.83). Catalysed by 4-oxalmesaconate hydratase: M1K48_07895.
L-Selenocysteine <=> L-Selenocystathionine. O-Phosphorylhomoserine + L-Selenocysteine <=> L-Selenocystathionine + Orthophosphate (R04944, EC 2.5.1.48). Catalysed by cystathionine gamma-synthase: metB.
Selenohomocysteine <=> L-Selenomethionine. Selenohomocysteine + 5-Methyltetrahydropteroyltri-L-glutamate <=> L-Selenomethionine + Tetrahydropteroyltri-L-glutamate (R09365, EC 2.1.1.13, 2.1.1.14). Catalysed by 5-methyltetrahydrofolate--homocysteine methyltransferase: metH, M1K48_07315; 5-methyltetrahydropteroyltriglutamate--homocysteine methyltransferase: M1K48_01255.
L-Selenomethionine <=> Methaneselenol. L-Selenomethionine + H2O <=> Methaneselenol + Ammonia + 2-Oxobutanoate (R04770, EC 4.4.1.11). Catalysed by methionine-gamma-lyase: M1K48_11505.
L-Selenomethionine <=> Selenomethionyl-tRNA(Met). ATP + L-Selenomethionine + tRNA(Met) <=> AMP + Diphosphate + Selenomethionyl-tRNA(Met) (R04773, EC 6.1.1.10). Catalysed by methionyl-tRNA synthetase: metG (M1K48_03250).
L-Selenocysteine <=> L-Selenocystathionine. O-Succinyl-L-homoserine + L-Selenocysteine <=> L-Selenocystathionine + Succinate (R04946, EC 2.5.1.48). Catalysed by cystathionine gamma-synthase: metB.
Guanosine 3'-phosphate <=> Guanosine. Guanosine 3'-phosphate + H2O <=> Guanosine + Orthophosphate (R02148, EC 3.1.3.6). Catalysed by 5'/3'-nucleotidase: surE.
trans-3-Chloroallyl aldehyde <=> trans-3-Chloro-2-propene-1-ol. trans-3-Chloro-2-propene-1-ol + NAD+ <=> trans-3-Chloroallyl aldehyde + NADH + H+ (R05233, EC 1.1.1.1). Catalysed by S-(hydroxymethyl)glutathione dehydrogenase / alcohol dehydrogenase: M1K48_08415.
cis-3-Chloroallyl aldehyde <=> cis-3-Chloro-2-propene-1-ol. cis-3-Chloro-2-propene-1-ol + NAD+ <=> cis-3-Chloroallyl aldehyde + NADH + H+ (R05234, EC 1.1.1.1). Catalysed by S-(hydroxymethyl)glutathione dehydrogenase / alcohol dehydrogenase: M1K48_08415.
L-Allothreonine <=> Glycine. L-Allothreonine <=> Glycine + Acetaldehyde (R06171, EC 4.1.2.48). Catalysed by threonine aldolase: M1K48_11575.
Chlorophyll b <=> Chlorophyllide b. Chlorophyllide b + Phytyl diphosphate <=> Chlorophyll b + Diphosphate (R09067, EC 2.5.1.62). Catalysed by chlorophyll/bacteriochlorophyll a synthase: chlG.
(S)-2-Aminobutanoate <=> 2-Oxobutanoate. (S)-2-Aminobutanoate + 2-Oxoglutarate <=> 2-Oxobutanoate + L-Glutamate (R10991, EC 2.6.1.42). Catalysed by branched-chain amino acid aminotransferase: M1K48_03490.
(S)-2-Aminobutanoate <=> gamma-L-Glutamyl-L-2-aminobutyrate. ATP + L-Glutamate + (S)-2-Aminobutanoate <=> ADP + Orthophosphate + gamma-L-Glutamyl-L-2-aminobutyrate (R10993, EC 6.3.2.2). Catalysed by glutamate---cysteine ligase: M1K48_11895.
gamma-L-Glutamyl-L-2-aminobutyrate <=> Ophthalmate. ATP + gamma-L-Glutamyl-L-2-aminobutyrate + Glycine <=> ADP + Orthophosphate + Ophthalmate (R10994, EC 6.3.2.3). Catalysed by glutathione synthase: gshB.
Acyl-[acyl-carrier protein] <=> Acyl phosphate. Acyl-[acyl-carrier protein] + Orthophosphate <=> Acyl phosphate + Acyl-carrier protein (R12240, EC 2.3.1.274). Catalysed by phosphate acyltransferase: plsX (M1K48_08660).
Acyl-[acyl-carrier protein] + Malonyl-[acyl-carrier protein] <=> 3-Oxoacyl-[acyl-carrier protein] + CO2 + Acyl-carrier protein (R02768, EC 2.3.1.179). Catalysed by 3-oxoacyl-[acyl-carrier-protein] synthase II: fabF.

Other genes on the map
petA (M1K48_06490): ubiquinol-cytochrome c reductase iron-sulfur subunit [K00411; EC 7.1.1.8]
M1K48_06485: cytochrome b N-terminal domain-containing protein [K00412]
M1K48_06480: cytochrome c1 [K00413]
atpA (M1K48_01700): F0F1 ATP synthase subunit alpha [K02111; EC 7.1.2.2, 7.2.2.1]
atpD (M1K48_01690): F0F1 ATP synthase subunit beta [K02112; EC 7.1.2.2, 7.2.2.1]
M1K48_01705: F0F1 ATP synthase subunit delta [K02113]
M1K48_01685: ATP synthase F1 subunit epsilon [K02114]
M1K48_01695: F0F1 ATP synthase subunit gamma [K02115]
M1K48_09035: cytochrome c oxidase assembly protein [K02258]
ctaD (M1K48_09070): cytochrome c oxidase subunit I [K02274; EC 7.1.1.9]
coxB (M1K48_04595): cytochrome c oxidase subunit II [K02275; EC 7.1.1.9]
M1K48_09030: cytochrome c oxidase subunit 3 [K02276; EC 7.1.1.9]
cyoC (M1K48_13635): cytochrome o ubiquinol oxidase subunit III [K02299]
cyoD (M1K48_13640): cytochrome o ubiquinol oxidase subunit IV [K02300]
M1K48_12575: penicillin-binding protein 2 [K03587; EC 3.4.16.4]
M1K48_12670: PBP1A family penicillin-binding protein [K05366; EC 2.4.99.28, 3.4.16.4]
mrdA (M1K48_02120): penicillin-binding protein 2 [K05515; EC 3.4.16.4]
M1K48_03235: D-alanyl-D-alanine carboxypeptidase [K07258; EC 3.4.16.4]
M1K48_07695: aminomethyl transferase family protein [K15066; EC 2.1.1.341]
M1K48_04600: cbb3-type cytochrome c oxidase subunit I [K15408; EC 7.1.1.9]
M1K48_13905: NAD-dependent epimerase/dehydratase family protein [K28561; EC 1.-.-.-]
M1K48_12165: alpha-hydroxy-acid oxidizing protein [K29125; EC 1.1.5.15]

Name of this pathway: Metabolic pathways - Sphingomonas glaciei
KEGG pathway sglc01100

Modules complete in this genome
Serine biosynthesis, glycerate-3P => serine (M00020)
Cysteine biosynthesis, serine => cysteine (M00021)
Tryptophan biosynthesis, chorismate => tryptophan (M00023)
Ornithine biosynthesis, glutamate => ornithine (M00028)
De novo purine biosynthesis, PRPP + glutamine => IMP (M00048)
Adenine ribonucleotide biosynthesis, IMP => ADP,ATP (M00049)
Guanine ribonucleotide biosynthesis, IMP => GDP,GTP (M00050)
Pyrimidine ribonucleotide biosynthesis, UMP => UDP/UTP,CDP/CTP (M00052)
Deoxyribonucleotide biosynthesis, ADP/GDP/CDP/UDP => dATP/dGTP/dCTP/dUTP (M00053)
beta-Oxidation, acyl-CoA synthesis (M00086)
Tyrosine degradation, tyrosine => homogentisate (M00044)
NADH:quinone oxidoreductase, prokaryotes (M00144)
Citrate cycle, first carbon oxidation, oxaloacetate => 2-oxoglutarate (M00010)
Citrate cycle, second carbon oxidation, 2-oxoglutarate => oxaloacetate (M00011)
Glyoxylate cycle (M00012)
Glycolysis, core module involving three-carbon compounds (M00002)
Gluconeogenesis, oxaloacetate => fructose-6P (M00003)
PRPP biosynthesis, ribose-5P => PRPP (M00005)
NAD biosynthesis, aspartate => quinolinate => NAD (M00115)
Glutathione biosynthesis, glutamate => glutathione (M00118)
Pentose phosphate pathway, non-oxidative phase, fructose-6P => ribose-5P (M00007)
Citrate cycle (TCA cycle, Krebs cycle) (M00009)
Lysine biosynthesis, succinyl-DAP pathway, aspartate => lysine (M00016)
Coenzyme A biosynthesis, pantothenate => CoA (M00120)
Lycopene biosynthesis, geranylgeranyl-PP => lycopene (M00097)
Propanoyl-CoA metabolism, propanoyl-CoA => succinyl-CoA (M00741)
Cytochrome bc1 complex respiratory unit (M00151)
Cytochrome c oxidase, prokaryotes (M00155)
Galactonate degradation, De Ley-Doudoroff pathway, galactonate => glycerate-3P (M00552)
Glycine cleavage system (M00621)
Cytochrome o ubiquinol oxidase (M00417)
F-type ATPase, prokaryotes and chloroplasts (M00157)
Leucine biosynthesis, 2-oxoisovalerate => 2-oxoisocaproate (M00432)
Fatty acid biosynthesis, initiation (M00082)
Fatty acid biosynthesis, elongation (M00083)
Pyruvate oxidation, pyruvate => acetyl-CoA (M00307)
beta-Oxidation (M00087)
Phosphatidylethanolamine (PE) biosynthesis, PA => PS => PE (M00093)
Arginine biosynthesis, ornithine => arginine (M00844)
dTDP-L-Rha biosynthesis, Glc-1P => dTDP-L-Rha (M00793)
Lipoic acid biosynthesis, plants and bacteria, octanoyl-ACP => dihydrolipoyl-E2/H (M00881)
Pyrimidine deoxyribonucleotide biosynthesis, UDP => dTTP (M00938)
Proline degradation, proline => glutamate (M00970)
UDP-GlcNAc biosynthesis, prokaryotes, Fru-6P => UDP-GlcNAc (M00909)
UDP-MurNAc biosynthesis, Fru-6P => UDP-MurNAc (M00995)
UDP-GalNAcA biosynthesis, UDP-GlcNAc => UDP-GalNAcA (M01036)
Spirilloxanthin biosynthesis, bacteria, lycopene => spirilloxanthin (M01039)
UDP-GlcA/GalA biosynthesis, UDP-Glc => UDP-GlcA => UDP-GalA (M00999)
UDP-Galf biosynthesis, UDP-Glc => UDP-Galf (M01004)
GDP-Man biosynthesis, Fru-6P => GDP-Man (M01000)

Related pathways
Glycolysis / Gluconeogenesis; Citrate cycle (TCA cycle); Pentose phosphate pathway; Pentose and glucuronate interconversions; Fructose and mannose metabolism; Galactose metabolism; Ascorbate and aldarate metabolism; Fatty acid biosynthesis; Fatty acid degradation; Ubiquinone and other terpenoid-quinone biosynthesis; Oxidative phosphorylation; Arginine biosynthesis; Purine metabolism; Pyrimidine metabolism; Alanine, aspartate and glutamate metabolism; Glycine, serine and threonine metabolism; Monobactam biosynthesis; Cysteine and methionine metabolism; Valine, leucine and isoleucine degradation; Valine, leucine and isoleucine biosynthesis; Lysine biosynthesis; Lysine degradation; Arginine and proline metabolism; Carbapenem biosynthesis; Histidine metabolism; Tyrosine metabolism; Phenylalanine metabolism; Chlorocyclohexane and chlorobenzene degradation; Benzoate degradation; Fluorobenzoate degradation; Tryptophan metabolism; Phenylalanine, tyrosine and tryptophan biosynthesis; beta-Alanine metabolism; Taurine and hypotaurine metabolism; Selenocompound metabolism; Cyanoamino acid metabolism; D-Amino acid metabolism; Glutathione metabolism; Starch and sucrose metabolism; Amino sugar and nucleotide sugar metabolism; Streptomycin biosynthesis; Polyketide sugar unit biosynthesis; Acarbose and validamycin biosynthesis; Lipopolysaccharide biosynthesis; O-Antigen nucleotide sugar biosynthesis; Exopolysaccharide biosynthesis; Peptidoglycan biosynthesis; Teichoic acid biosynthesis; Glycerolipid metabolism; Inositol phosphate metabolism; Glycerophospholipid metabolism; Pyruvate metabolism; Toluene degradation; Chloroalkane and chloroalkene degradation; Naphthalene degradation; Aminobenzoate degradation; Glyoxylate and dicarboxylate metabolism; Nitrotoluene degradation; Propanoate metabolism; Styrene degradation; Butanoate metabolism; C5-Branched dibasic acid metabolism; One carbon pool by folate; Methane metabolism; Carbon fixation by Calvin cycle; Other carbon fixation pathways; Thiamine metabolism; Riboflavin metabolism; Vitamin B6 metabolism; Nicotinate and nicotinamide metabolism; Pantothenate and CoA biosynthesis; Biotin metabolism; Lipoic acid metabolism; Folate biosynthesis; Porphyrin metabolism; Terpenoid backbone biosynthesis; Carotenoid biosynthesis; Pinene, camphor and geraniol degradation; Nitrogen metabolism; Sulfur metabolism; Biosynthesis of various alkaloids; Biosynthesis of unsaturated fatty acids
